histidine biosynthesis in an organism or community that the file does not name
Subsystem of Oxford Tomato Core Model (rtsantos3/RiceMM), a genome-scale metabolic model of an organism or community that the file does not name. It holds 10 reactions.

1. ATPPHOSPHORIBOSYLTRANS-RXN:NIL, EC 2.4.2.17
   0.1 aATP + 0.9 ATP + 0.8 PRPP + 0.2 aPRPP -> 0.55 PPi + PHOSPHORIBOSYL-ATP + 0.75 H+ + 0.45 bPPI  (plastid)

2. HISTPRATPHYD-RXN:Phosphoribosyl-ATP pyrophosphatase, EC 3.6.1.31
   PHOSPHORIBOSYL-ATP + H2O -> 1.45 H+ + PHOSPHORIBOSYL-AMP + 0.45 bPPI + 0.55 PPi  (plastid)

3. HISTCYCLOHYD-RXN:Phosphoribosyl-AMP cyclohydrolase, EC 3.5.4.19
   H2O + PHOSPHORIBOSYL-AMP -> PHOSPHORIBOSYL-FORMIMINO-AICAR-P  (plastid)

4. PRIBFAICARPISOM-RXN:N-(5'-phospho-D-ribosylformimino)-5-amino-1-(5''-phosphoribosyl)-4- imidazole carboxamide isomerase, EC 5.3.1.16
   PHOSPHORIBOSYL-FORMIMINO-AICAR-P -> PHOSPHORIBULOSYL-FORMIMINO-AICAR-P  (plastid)

5. GLUTAMIDOTRANS-RXN:NIL
   L-Glutamine + PHOSPHORIBULOSYL-FORMIMINO-AICAR-P -> H+ + L-Glutamate + D-ERYTHRO-IMIDAZOLE-GLYCEROL-P + AICAR  (plastid)

6. IMIDPHOSDEHYD-RXN:Imidazoleglycerol-phosphate dehydratase, EC 4.2.1.19
   D-ERYTHRO-IMIDAZOLE-GLYCEROL-P -> H2O + IMIDAZOLE-ACETOL-P  (plastid)

7. HISTAMINOTRANS-RXN:Histidinol-phosphate aminotransferase, EC 2.6.1.9
   L-Glutamate + IMIDAZOLE-ACETOL-P -> 2-KETOGLUTARATE + L-HISTIDINOL-P  (plastid)

8. HISTIDPHOS-RXN:Histidinol-phosphatase, EC 3.1.3.15
   L-HISTIDINOL-P + H2O -> Pi + L-Histidinol  (plastid)

9. HISTOLDEHYD-RXN:Histidinol dehydrogenase, EC 1.1.1.23
   NAD + L-Histidinol -> 1.35 H+ + NADH + 0.35 L-Histidinal + 0.65 bHISTIDINAL  (plastid)

10. HISTALDEHYD-RXN:Histidinol dehydrogenase, EC 1.1.1.23
   0.65 bHISTIDINAL + NAD + H2O + 0.35 L-Histidinal -> 1.65 H+ + NADH + L-Histidine  (plastid)